One subsystem of AGORA2 Bacillus sp B jedd, a genome-scale metabolic model of Bacillus sp B jedd, version 2.01: 34 reactions and 31 genes.

- (R)-2,3-Dihydroxy-3-methylpentanoate + NADP+ ⇌ (R)-3-Hydroxy-3-methyl-2-oxopentanoate + H+ + NADPH in the cytosol. (R)-2,3-Dihydroxy-3-methylpentanoate:NADP+ oxidoreductase (EC 1.1.1.86), encoded by BN1002_RS02995. MetaNetX MNXR83171.
- 2-methylbutanoyl-CoA(4-) + dihydrolipoamide ⇌ S-(2-Methylbutanoyl)-dihydrolipoamide + CoA in the cytosol. (S)-2-methylbutanoyl-CoA:enzyme N6-(dihydrolipoyl)lysine S-(2-methylbutanoyl)transferase (EC 2.3.1.168), encoded by BN1002_RS12685 or BN1002_RS10610. MetaNetX MNXR80058.
- dihydrolipoamide + Isovaleryl-CoA ⇌ S-(2-Methylbutanoyl)-dihydrolipoamide + CoA in the cytosol. 3-methylbutanoyl-CoA:enzyme N6-(dihydrolipoyl)lysine (EC 2.3.1.168), encoded by BN1002_RS10610 or BN1002_RS12685. MetaNetX MNXR80105.
- 2-Methyl-1-hydroxybutyl-TPP + lipoamide ⇌ S-(2-Methylbutanoyl)-dihydrolipoamide + Thiamine diphosphate in the cytosol. LPAMMBT2 (EC 1.2.4.4), encoded by (BN1002_RS10600 or BN1002_RS12695) and (BN1002_RS10605 or BN1002_RS12690). MetaNetX MNXR80309.
- 3-methyl-2-oxobutanoate + H+ + Thiamine diphosphate → 2-Methyl-1-hydroxypropyl-TPP + CO2 in the cytosol. Branched-chain alpha-keto acid dehydrogenase, E1 component, beta subunit (EC 1.2.4.4), encoded by (BN1002_RS10605 or BN1002_RS12690) and (BN1002_RS10600 or BN1002_RS12695). MetaNetX MNXR75110.
- 2-Methyl-1-hydroxypropyl-TPP + lipoamide ⇌ S-(2-Methylpropanoyl)-dihydrolipoamide + Thiamine diphosphate in the cytosol. LPAMMPT (EC 1.2.4.4), encoded by (BN1002_RS10600 or BN1002_RS12695) and (BN1002_RS12690 or BN1002_RS10605). MetaNetX MNXR80306.
- dihydrolipoamide + isobutyryl-CoA(4-) ⇌ S-(2-Methylpropanoyl)-dihydrolipoamide + CoA in the cytosol. 2-methylpropanoyl-coa[c]:enzyme N6-(dihydrolipoyl)lysine (EC 2.3.1.168), encoded by BN1002_RS12685 or BN1002_RS10610. MetaNetX MNXR79575.
- 3-methyl-2-oxopentanoate + H+ + Thiamine diphosphate → 2-Methyl-1-hydroxybutyl-TPP + CO2 in the cytosol. 3 methyl 2 oxopentanoate decarboxylase (EC 1.2.4.4), encoded by (BN1002_RS10605 or BN1002_RS12690) and (BN1002_RS12695 or BN1002_RS10600). MetaNetX MNXR80308.
- 4-methyl-2-oxopentanoate + H+ + Thiamine diphosphate → 3-Methyl-1-hydroxybutyl-TPP + CO2 in the cytosol. 4-methyl-2-oxopentanoate decarboxylase (EC 1.2.4.4), encoded by (BN1002_RS10605 or BN1002_RS12690) and (BN1002_RS12695 or BN1002_RS10600). MetaNetX MNXR75112.
- 3-Methyl-1-hydroxybutyl-TPP + lipoamide ⇌ S-(3-Methylbutanoyl)-dihydrolipoamide + Thiamine diphosphate in the cytosol. LPAMMBT (EC 1.2.4.4), encoded by (BN1002_RS12695 or BN1002_RS10600) and (BN1002_RS10605 or BN1002_RS12690). MetaNetX MNXR80307.
- 2-Oxobutanoate + Hydroxy ethyl Thiamin diphosphate ⇌ (S)-2-Aceto-2-hydroxybutanoate + Thiamine diphosphate in the cytosol. (S)-2-Aceto-2-hydroxybutanoate pyruvate-lyase (carboxylating) (EC 2.2.1.6), encoded by (BN1002_RS03005 or BN1002_RS05320) and BN1002_RS03000. MetaNetX MNXR79679.
- H+ + Pyruvate + Thiamine diphosphate → CO2 + Hydroxy ethyl Thiamin diphosphate in the cytosol. pyruvatethiamin diphosphate acetaldehydetransferase (EC 2.2.1.6), encoded by (BN1002_RS03000 and (BN1002_RS05320 or BN1002_RS03005)) or (BN1002_RS07235 and BN1002_RS07230). MetaNetX MNXR73600.
- S-Acetyldihydrolipoamide + Thiamine diphosphate → Hydroxy ethyl Thiamin diphosphate + lipoamide in the cytosol. Lipoamide synthase (EC 1.2.4.1), encoded by BN1002_RS07230 and BN1002_RS07235. MetaNetX MNXR79609.
- FAD + Isovaleryl-CoA ⇌ 3-methylbut-2-enoyl-CoA(4-) + FADH2 in the cytosol. 3-Methylbutanoyl-CoA:(acceptor) 2,3-oxidoreductase (EC 1.3.8.4), encoded by BN1002_RS13250. MetaNetX MNXR81484.
- 3-methylbut-2-enoyl-CoA(4-) + ATP + Bicarbonate ⇌ trans-3-methylglutaconyl-CoA(5-) + ADP + H+ + phosphate in the cytosol. Methylcrotonyl-CoA carboxylase (EC 6.4.1.4), encoded by BN1002_RS07510. MetaNetX MNXR3438.
- (R)-2,3-Dihydroxy-3-methylbutanoate → 3-methyl-2-oxobutanoate + H2O in the cytosol. dihydroxy-acid dehydratase (2,3-dihydroxy-3-methylbutanoate) (EC 4.2.1.9), encoded by BN1002_RS03010. MetaNetX MNXR68691.
- 3-Carboxy-3-hydroxy-4-methylpentanoate + CoA + H+ ⇌ 3-methyl-2-oxobutanoate + Acetyl-CoA + H2O in the cytosol. 3-methyl-2-oxobutanoate synthase (EC 2.3.3.13, 4.1.3.12), encoded by BN1002_RS02990. MetaNetX MNXR3135.
- H2O + NAD+ + L-valine ⇌ 3-methyl-2-oxobutanoate + H+ + NADH + Ammonium in the cytosol. Valine dehydrogenase (NAD+) (EC 1.4.1.23), encoded by BN1002_RS10595 or BN1002_RS12710. MetaNetX MNXR93715.
- 2-Oxoglutarate + L-valine ⇌ 3-methyl-2-oxobutanoate + L-glutamate in the cytosol. Valine Transaminase (EC 2.6.1.42, 2.6.1.6), encoded by BN1002_RS03015. KEGG R01214; MetaNetX MNXR96230.
- 2-Oxoglutarate + L-isoleucine ⇌ 3-methyl-2-oxopentanoate + L-glutamate in the cytosol. Isoleucine Transaminase (EC 2.6.1.42), encoded by BN1002_RS03015. Rhea 24804; KEGG R02199; MetaNetX MNXR96228.
- 2-Oxoglutarate + L-leucine ⇌ 4-methyl-2-oxopentanoate + L-glutamate in the cytosol. Leucine Transaminase (EC 2.6.1.42, 2.6.1.6, 2.6.1.67), encoded by BN1002_RS03015. Rhea 18324; KEGG R01090; MetaNetX MNXR96229.
- (R)-2,3-Dihydroxy-3-methylpentanoate → 3-methyl-2-oxopentanoate + H2O in the cytosol. Dihydroxy-acid dehydratase (2,3-dihydroxy-3-methylpentanoate) (EC 4.2.1.9), encoded by BN1002_RS03010. MetaNetX MNXR79704.
- 3-hydroxy-2-methylpropanoate + NAD+ → 2-methyl-3-oxopropanoate + H+ + NADH in the cytosol. 3 hydroxyisobutyrate dehydrogenase (EC 1.1.1.31), encoded by BN1002_RS10555. MetaNetX MNXR2960.
- D-erythro-3-Methylmalate + NAD+ → 2-Oxobutanoate + CO2 + NADH in the cytosol. (2R,3S)-3-methylmalate:NAD+ oxidoreductase, encoded by BN1002_RS02985.
- 3-Carboxy-2-hydroxy-4-methylpentanoate + NAD+ ⇌ 3-Carboxy-4-methyl-2-oxopentanoate + H+ + NADH in the cytosol. 3-isopropylmalate dehydrogenase (EC 1.1.1.85), encoded by BN1002_RS02985. MetaNetX MNXR3132.
- 3-Carboxy-2-hydroxy-4-methylpentanoate ⇌ 2-Isopropylmaleate + H2O in the cytosol. 3-isopropylmalate dehydratase (EC 4.2.1.33), encoded by BN1002_RS02975 or (BN1002_RS02975 and BN1002_RS02980) or BN1002_RS02980. MetaNetX MNXR3134.
- 2-Isopropylmaleate + H2O ⇌ 3-Carboxy-3-hydroxy-4-methylpentanoate in the cytosol. 2-isopropylmalate hydratase (EC 4.2.1.33), encoded by BN1002_RS02975 or (BN1002_RS02975 and BN1002_RS02980) or BN1002_RS02980. MetaNetX MNXR3133.
- (R)-2,3-Dihydroxy-3-methylbutanoate + NADP+ ⇌ (S)-2-Acetolactate + H+ + NADPH in the cytosol. ketol-acid reductoisomerase (2,3-dihydroxy-3-methylbutanoate) (EC 1.1.1.86), encoded by BN1002_RS02995. MetaNetX MNXR69294.
- (R)-2,3-Dihydroxy-3-methylbutanoate + NADP+ ⇌ 2-Oxo-3-hydroxyisovalerate + H+ + NADPH in the cytosol. ketol-acid reductoisomerase (2,3-dihydroxy-3-methylbutanoate) (EC 1.1.1.86), encoded by BN1002_RS02995. MetaNetX MNXR74267.
- H2O + L-leucine + NAD+ → 4-methyl-2-oxopentanoate + H+ + NADH + Ammonium in the cytosol. L-leucine:NAD+ oxidoreductase(deaminating) irreversible, encoded by BN1002_RS10595 or BN1002_RS12710.
- H2O + L-isoleucine + NAD+ → 3-methyl-2-oxopentanoate + H+ + NADH + Ammonium in the cytosol. ile-L[c]:nad[c]+ oxidoreductase(deaminating) irreversible, encoded by BN1002_RS10595 or BN1002_RS12710.
- 2-methylacetoacetyl-CoA(4-) + CoA → Acetyl-CoA + Propanoyl-CoA in the cytosol. 2-Methylacetyl-CoA thiolase (EC 2.3.1.16), encoded by (BN1002_RS10560 or BN1002_RS10975) or BN1002_RS17605. MetaNetX MNXR342.
- H+ + (S)-methylmalonyl-CoA(5-) → CO2 + Propanoyl-CoA in the cytosol. Methylmalonyl Coenzyme A Decarboxylase (EC 4.1.1.9), encoded by BN1002_RS12630. MetaNetX MNXR74464.
- Acetoacetate + Succinyl-CoA → Acetoacetyl-CoA + Succinate in the cytosol. 3-oxoacid CoA-transferase (Succinyl-CoA: acetoacetate) (EC 2.8.3.5), encoded by (BN1002_RS10985 or BN1002_RS12460) or (BN1002_RS12465 or BN1002_RS10990).

Subsystem: Valine, leucine, and isoleucine metabolism